AGORA 1.03 Bacteroides ovatus ATCC 8483: Citric acid cycle
Organism: Bacteroides ovatus ATCC 8483
18 reactions and 18 genes.

1. Aconitase (ACONT), EC 4.2.1.3
   Citrate <=> Isocitrate  (cytosol)
   Genes: 411476.11.peg.2787

2. aconitase (half-reaction B, Isocitrate hydro-lyase) (ACONTb), EC 4.2.1.3
   cis-Aconitate + Water <=> Isocitrate  (cytosol)
   Genes: 411476.11.peg.2787

3. Isocitrate Dehydrogenase (NADP) (ICDHy)
   Isocitrate + Nicotinamide adenine dinucleotide phosphate => 2-Oxoglutarate + carbon dioxide + Nicotinamide adenine dinucleotide phosphate - reduced  (cytosol)
   Genes: 411476.11.peg.2788

4. 2-oxoglutarate synthase (rev) (OOR2r)
   carbon dioxide + Reduced ferredoxin + Succinyl-CoA <=> 2-Oxoglutarate + Coenzyme A + Oxidized ferredoxin + proton  (cytosol)
   Genes: (411476.11.peg.1546 and 411476.11.peg.1547 and 411476.11.peg.1548) or (411476.11.peg.794 and 411476.11.peg.795)

5. aconitase (half-reaction A, Citrate hydro-lyase) (ACONTa), EC 4.2.1.3
   Citrate <=> cis-Aconitate + Water  (cytosol)
   Genes: 411476.11.peg.2787

6. Oxaloacetate synthase, reversible (OAASr)
   Citrate + Coenzyme A + proton <=> Acetyl-CoA + Water + Oxaloacetate  (cytosol)
   Genes: 411476.11.peg.2789

7. Malate Dehydrogenase (MDH), EC 1.1.1.299, 1.1.1.37
   (S)-malate(2-) + Nicotinamide adenine dinucleotide <=> proton + Nicotinamide adenine dinucleotide - reduced + Oxaloacetate  (cytosol)
   Genes: 411476.11.peg.1390 or 411476.11.peg.554

8. phosphoenolpyruvate carboxykinase (PPCKr)
   ATP + Oxaloacetate <=> ADP + carbon dioxide + Phosphoenolpyruvate  (cytosol)
   Genes: 411476.11.peg.731

9. pyruvate carboxylase (PC), EC 6.4.1.1
   ATP + Bicarbonate + pyruvate => ADP + proton + Oxaloacetate + hydrogenphosphate  (cytosol)
   Genes: 411476.11.peg.2262

10. succinate dehyrdogenase (SUCD4)
   Flavin adenine dinucleotide reduced + Ubiquinone-8 <=> Flavin adenine dinucleotide oxidized + Ubiquinol-8  (cytosol)
   Genes: 411476.11.peg.2247 and 411476.11.peg.2248

11. fumarate reductase (FRD2)
   Fumarate + Menaquinol 8 => Menaquinone 8 + Succinate  (cytosol)
   Genes: 411476.11.peg.2247 and 411476.11.peg.2248

12. succinate dehydrogenase (irreversible) (menaquinone8) (SUCDimq)
   Menaquinone 8 + Succinate => Fumarate + Menaquinol 8  (cytosol)
   Genes: 411476.11.peg.2246 and 411476.11.peg.2247 and 411476.11.peg.2248

13. fumarate reductase (FRD3), EC 1.3.99.1
   2-Demethylmenaquinol 8 + Fumarate => 2-Demethylmenaquinone 8 + Succinate  (cytosol)
   Genes: 411476.11.peg.2247 and 411476.11.peg.2248

14. succinate dehydrogenase (SUCD1), EC 1.3.5.1
   Flavin adenine dinucleotide oxidized + Succinate <=> Flavin adenine dinucleotide reduced + Fumarate  (cytosol)
   Genes: 411476.11.peg.2247 and 411476.11.peg.2248

15. fumarate reductase (FRD7)
   Fumarate + Ubiquinol-8 => Ubiquinone-8 + Succinate  (cytosol)

16. succinate dehydrogenase (irreversible) (SUCDi)
   Ubiquinone-8 + Succinate => Fumarate + Ubiquinol-8  (cytosol)
   Genes: 411476.11.peg.2247 and 411476.11.peg.2248

17. Fumarase (FUM), EC 4.2.1.2
   Fumarate + Water <=> (S)-malate(2-)  (cytosol)
   Genes: 411476.11.peg.2585

18. succinyl-CoA synthetase (ADP-forming) (SUCOAS), EC 6.2.1.5
   ATP + Coenzyme A + Succinate <=> ADP + hydrogenphosphate + Succinyl-CoA  (cytosol)
   Genes: 411476.11.peg.260 and 411476.11.peg.261